Pathway: Glyoxylate and dicarboxylate metabolism - Haemophilus influenzae R2846 (nontypeable)
KEGG pathway hie00630
Organism: Haemophilus influenzae R2846 (nontypeable) (Prokaryotes > Bacteria > other Gammaproteobacteria > Haemophilus)
Derived from the reference map by orthology, which does not show that the pathway is active here.
Class: Metabolism > Carbohydrate metabolism

Reactions
2-Phosphoglycolate => Glycolate. 2-Phosphoglycolate + H2O <=> Glycolate + Orthophosphate (R01334, EC 3.1.3.18). Catalysed by phosphoglycolate phosphatase: gph (R2846_0019).
Hydrogen peroxide => Oxygen. 2 Hydrogen peroxide <=> Oxygen + 2 H2O (R00009, EC 1.11.1.6). Catalysed by catalase: hktE (R2846_1382).
Glycine => L-Serine. 5,10-Methylenetetrahydrofolate + Glycine + H2O <=> Tetrahydrofolate + L-Serine (R00945, EC 2.1.2.1). Catalysed by glycine hydroxymethyltransferase: glyA (R2846_1427).
Hydroxypyruvate => D-Glycerate. D-Glycerate + NAD+ <=> Hydroxypyruvate + NADH + H+ (R01388, EC 1.1.1.29). Catalysed by glycerate dehydrogenase: hprA (R2846_1031).
Glycine => Ammonia. Glycine + Tetrahydrofolate + NAD+ <=> 5,10-Methylenetetrahydrofolate + Ammonia + CO2 + NADH + H+ (R01221, EC 1.4.1.27). Catalysed by dihydrolipoyl dehydrogenase: lpdA (R2846_0758).
(S)-Malate <=> Oxaloacetate. (S)-Malate + NAD+ <=> Oxaloacetate + NADH + H+ (R00342, EC 1.1.1.37). Catalysed by malate dehydrogenase: mdh (R2846_1134).
Formate <=> CO2. Formate + NAD+ <=> H+ + CO2 + NADH (R00519, EC 1.17.1.9). Catalysed by formate dehydrogenase major subunit: fdnG (R2846_0641); formate dehydrogenase iron-sulfur subunit: fdnH (R2846_0640); formate dehydrogenase subunit gamma: fdnI (R2846_0639).
Glycolate <=> Glyoxylate. Glycolate + NAD+ <=> Glyoxylate + NADH + H+ (R00717, EC 1.1.1.29). Catalysed by glycerate dehydrogenase: hprA.
L-Glutamate => L-Glutamine. ATP + L-Glutamate + Ammonia <=> ADP + Orthophosphate + L-Glutamine (R00253, EC 6.3.1.2). Catalysed by glutamine synthetase: glnA (R2846_1452).
D-Glycerate => 2-Phospho-D-glycerate. D-Glycerate + ATP <=> 2-Phospho-D-glycerate + ADP (R08572, EC 2.7.1.165). Catalysed by glycerate 2-kinase: garK (R2846_0552).
4-Hydroxy-2-oxoglutarate <=> Pyruvate + Glyoxylate (R00470, EC 4.1.3.42). Catalysed by 2-dehydro-3-deoxyphosphogluconate aldolase / (4S)-4-hydroxy-2-oxoglutarate aldolase: kdgA (R2846_0599).
N-Formylderivatives => Formate. 10-Formyltetrahydrofolate + H2O <=> Formate + Tetrahydrofolate (R00944, EC 3.5.1.10). Catalysed by formyltetrahydrofolate deformylase: purU (R2846_1062).
